267747.3 (emmamglass/PATHGENN): Valine, leucine and isoleucine degradation
Organism: Cutibacterium acnes KPA171202
19 reactions and 13 genes.
The model file names no subsystems; reactions are grouped by the subsystem or pathway that their identifiers have in BiGG, VMH, KEGG or MetaCyc, so a group may be only a fragment of its pathway.
Identifiers like pak:HMPREF0675_4955 are KEGG genes, often of other species, which seem to stand in for this genome's matching genes.

reaction | equation | compartment | EC | gene rule | PMID
Enoyl-Coa Hydratase, 3-Hydroxyisovaleryl-Coa Forming | Dimethylacryloyl-CoA + H2O <=> 3-Hydroxyisovaleryl-CoA | cytosol | 4.2.1.17 | pak:HMPREF0675_4955 or dex:HWD60_13890 | -
Unsaturated Acyl-Coa Hydratase | 2-methyl-3-hydroxy-butyryl-CoA <=> Tiglyl-CoA + H2O | cytosol | 4.2.1.17 | pak:HMPREF0675_4955 or dex:HWD60_13890 | -
2-Methylbutanoyl-Coa:(Acceptor) Oxidoreductase | 2-Methylbutyryl-CoA + A <=> Tiglyl-CoA + AH2 | cytosol | 1.3.8.1, 1.3.99.12, 1.3.99.3 | fnu:FN1424 or gtn:GTNG_3338 | -
2-methylpropanoyl-CoA:(acceptor) 2,3-oxidoreductase | Isobutyryl-CoA + A <=> Methacrylyl-CoA + AH2 | cytosol | 1.3.8.1, 1.3.99.-, 1.3.99.12 | fnu:FN1424 or gtn:GTNG_3338 | -
(S)-3-Hydroxyisobutyryl-CoA hydro-lyase | Methacrylyl-CoA + H2O <=> (S)-3-Hydroxyisobutyryl-CoA | cytosol | 4.2.1.17 | pak:HMPREF0675_4955 or dex:HWD60_13890 | -
(R)-Methylmalonyl-Coa Coa-Carbonylmutase | L-methylmalonyl-CoA <=> Succinyl-CoA | cytosol | 5.4.99.2 | pac:PPA0596 or pac:PPA0595 | -
Methylmalonate-Semialdehyde Dehydrogenase (Acylating) | (2S)-2-methyl-3-oxopropanoate + NAD + CoA <=> NADH + CO2 + Propionyl-CoA | cytosol | 1.2.1.27 | pac:PPA0461 | -
Propionyl-Coa Carboxylase | ATP + Propionyl-CoA + H2CO3 => D-methylmalonyl-CoA + ADP + Phosphate + H+ | cytosol | 6.4.1.3 | pac:PPA1707 or pac:PPA1719 | -
Methylmalonyl-Coa Epimerase | L-methylmalonyl-CoA <=> D-methylmalonyl-CoA | cytosol | 5.1.99.1 | pac:PPA1104 | -
Valine Transaminase | 2-Oxoglutarate + L-Valine <=> L-Glutamate + 3-Methyl-2-oxobutanoate | cytosol | 2.6.1.42, 2.6.1.6 | pac:PPA1368 | -
Isoleucine Transaminase | 2-Oxoglutarate + L-Isoleucine <=> L-Glutamate + 3MOP | cytosol | 2.6.1.42 | pac:PPA1368 | -
BRANCHED-CHAINAMINOTRANSFERLEU-RXN | L-Leucine + 2-Oxoglutarate <=> L-Glutamate + 4MOP | cytosol | 2.6.1.42, 2.6.1.6, 2.6.1.67 | pac:PPA1368 | -
3-methyl-2-oxobutanoate dehydrogenase, 4-Methyl-2-oxopentanoate transforming | 4MOP + TPP + H+ <=> 3-Methyl-1-hydroxybutyl-TPP + CO2 | cytosol | 1.2.4.4 | sta:STHERM_c19760 | -
rxn07433 | Lipoamide + 3-Methyl-1-hydroxybutyl-TPP <=> S-(3-Methylbutanoyl)-dihydrolipoamide-E + TPP + H+ | cytosol | 1.2.4.4 | sta:STHERM_c19760 | -
rxn07435 | 2-Methyl-1-hydroxybutyl-TPP + Lipoamide <=> S-(2-Methylbutanoyl)-dihydrolipoamide-E + TPP + H+ | cytosol | 1.2.4.4 | sta:STHERM_c19760 | -
3-methyl-2-oxobutanoate dehydrogenase, 3-Methyl-2-oxopentanoate transforming | 3MOP + TPP + H+ <=> CO2 + 2-Methyl-1-hydroxybutyl-TPP | cytosol | 1.2.4.4 | sta:STHERM_c19760 | -
3-methyl-2-oxobutanoate dehydrogenase, 2-Methyl-1-hydroxypropyl-ThPP transforming | 2-Methyl-1-hydroxypropyl-TPP + Lipoamide <=> TPP + S-(2-Methylpropionyl)-dihydrolipoamide | cytosol | 1.2.4.4 | sta:STHERM_c19760 | -
3-methyl-2-oxobutanoate dehydrogenase | TPP + H+ + 3-Methyl-2-oxobutanoate <=> CO2 + 2-Methyl-1-hydroxypropyl-TPP | cytosol | 1.2.4.4 | sta:STHERM_c19760 | -
(S)-Methylmalonate semialdehyde:NAD+ oxidoreductase | H2O + NAD + 3-Oxo-2-methylpropanoate <=> Methylmalonate + NADH + 2 H+ | cytosol | 1.2.1.3 | sld:T261_0279 | -